1911679.3 (emmamglass/ProbioticsAndWomensHealth): Alanine, aspartate and glutamate metabolism
Organism: Veillonella infantium
14 reactions and 16 genes.
The model file names no subsystems; reactions are grouped by the subsystem or pathway that their identifiers have in BiGG, VMH, KEGG or MetaCyc, so a group may be only a fragment of its pathway.
The model names genes by KEGG entries, such as vdn:NCTC11831_00374. These are probably homologs, not this organism's own genes.

- 2-Oxosuccinamate + H2O ⇌ NH3 + Oxaloacetate in the cytosol. 2-Oxosuccinamate amidohydrolase (EC 3.5.1.-, 3.5.1.3), encoded by vdn:NCTC11831_00374.
- 2-Oxoglutarate + L-Aspartate ⇌ L-Glutamate + Oxaloacetate in the cytosol. 2-oxoglutarate-glutamate aminotransferase (EC 2.6.1.1), encoded by vdn:NCTC11831_00056.
- ATP + NH3 + L-Glutamate → ADP + Phosphate + L-Glutamine + H+ in the cytosol. Glutamate-Ammonia Ligase (EC 6.3.1.2), encoded by vdn:NCTC11831_01056.
- H2O + L-Glutamine → NH3 + L-Glutamate in the cytosol. GLUN (EC 3.5.1.2, 3.5.1.38, 6.3.5.4), encoded by haxi:HAALTHF_04080n or vdn:NCTC11831_01375 or vdn:NCTC11831_01376.
- D-fructose-6-phosphate + L-Glutamine ⇌ D-Glucosamine phosphate + L-Glutamate in the cytosol. Glucosamine--Fructose-6-Phosphate Aminotransferase (Isomerizing) (EC 2.6.1.16), encoded by vdn:NCTC11831_00285.
- H2O + NAD + L-Glutamate ⇌ NADH + NH3 + 2-Oxoglutarate + H+ in the cytosol. L-Glutamate:NAD+ oxidoreductase (deaminating) (EC 1.4.1.2, 1.4.1.3, 1.4.1.4), encoded by vdn:NCTC11831_01677.
- H2O + NADP + L-Glutamate ⇌ NADPH + NH3 + 2-Oxoglutarate + H+ in the cytosol. Glutamate Dehydrogenase 2 (EC 1.4.1.3, 1.4.1.4), encoded by vdn:NCTC11831_01677 or dori:FH5T_11755 or vdn:NCTC11831_01882 or vdn:NCTC11831_01804.
- NADP + 2 L-Glutamate ⇌ NADPH + 2-Oxoglutarate + L-Glutamine + H+ in the cytosol. GOGAT (EC 1.4.1.13), encoded by dori:FH5T_11755 or vdn:NCTC11831_01882 or vdn:NCTC11831_01804.
- 2-Oxoglutaramate + H2O ⇌ NH3 + 2-Oxoglutarate in the cytosol. 2-Oxoglutaramate amidohydrolase (EC 3.5.1.-, 3.5.1.111, 3.5.1.3), encoded by vdn:NCTC11831_00374.
- H2O + ATP + L-Aspartate + L-Glutamine → L-Asparagine + PPi + AMP + L-Glutamate + 2 H+ in the cytosol. AS (EC 6.3.5.4), encoded by cai:Caci_5966.
- H2O + L-Asparagine → NH3 + L-Aspartate in the cytosol. ASNN (EC 3.5.1.1, 3.5.1.38), encoded by vdn:NCTC11831_00264.
- Citrulline + ATP + L-Aspartate → L-Argininosuccinate + PPi + AMP + 2 H+ in the cytosol. ARGSS (EC 6.3.4.5), encoded by vdn:NCTC11831_01704.
- L-Argininosuccinate ⇌ L-Arginine + Fumarate in the cytosol. 2-(Nomega-L-arginino)succinate arginine-lyase (fumarate-forming) (EC 4.3.2.1), encoded by vdn:NCTC11831_01703.
- L-Aspartate ⇌ NH3 + Fumarate in the cytosol. L-Aspartate ammonia-lyase (EC 3.5.1.38, 4.3.1.1), encoded by vdn:NCTC11831_01621.